BPE_RA8 (Devlin-Moyer/macaw): ethylmalonyl-CoA pathway
Organism: an organism or community that the file does not name
3 reactions and 8 genes.

- (S)-malyl-CoA ⇌ acetyl-CoA + glyoxylate in the system. malyl-CoA lyase;malyl coenzyme A lyase;(S)-malyl-CoA lyase;L-malyl CoA lyase (EC 4.1.3.24), encoded by BP1348.
- 2 acetyl-CoA ⇌ acetoacetyl-CoA + CoA in the system. acetyl-CoA acetyltransferase;acetyl-CoA C-acetyltransferase;acetoacetyl-CoA beta-ketothiolase;acetoacetyl-CoA thiolase (EC 2.3.1.9), encoded by BP0422 or BP0447 or BP2059.
- acetoacetyl-CoA + NADPH + H+ → (3R)-3-hydroxybutanoyl-CoA + NADP+ in the system. 3-hydroxybutyryl-CoA dehydrogenase;acetoacetyl-CoA reductase (EC 1.1.1.36), encoded by BP0772 or BP1150 or BP1672 or BP3244. PMID 10099235.

Genes: BP0422, BP0447, BP2059, BP1348, BP0772, BP1150, BP1672, BP3244